Oxidative Phosphorylation in an organism or community that the file does not name
Subsystem of bin.1.permissive (franciscozorrilla/metaGEM), a genome-scale metabolic model of an organism or community that the file does not name. It holds 3 reactions and 5 genes.
The model file names no subsystems; reactions are grouped by the subsystem or pathway that their identifiers have in BiGG, VMH, KEGG or MetaCyc, so a group may be only a fragment of its pathway.

1. Calcium transport via ABC system, EC 3.6.3.8
   ATP [cytosol] + H2O [cytosol] + Calcium [extracellular space] → ADP [cytosol] + Calcium [cytosol] + H+ [cytosol] + Phosphate [cytosol]
   Genes: NODE_8_length_20458_cov_4_844582

2. NADH dehydrogenase (menaquinone-8 & 3 protons) (periplasm), EC 1.6.5.3
   4 H+ [cytosol] + Menaquinone 8 [cytosol] + NADH [cytosol] → Menaquinol 8 [cytosol] + NAD+ [cytosol] + 3 H+ [periplasm]

3. Thioredoxin reductase (NADPH), EC 1.8.1.9
   H+ + NADPH + Oxidized thioredoxin → NADP+ + Reduced thioredoxin  (cytosol)
   Genes: NODE_113_length_5497_cov_3_317530 or NODE_120_length_5345_cov_4_548015 or NODE_196_length_2908_cov_4_208202 or NODE_71_length_7816_cov_4_901688

Genes: NODE_8_length_20458_cov_4_844582, NODE_113_length_5497_cov_3_317530, NODE_120_length_5345_cov_4_548015, NODE_196_length_2908_cov_4_208202, NODE_71_length_7816_cov_4_901688